A KEGG organism pathway
Organism: Pseudanabaena galeata (Prokaryotes > Bacteria > Cyanobacteriota > Pseudanabaena)
The steps and any description are KEGG's general ones. This genome's genes are matched to them by orthology.
Only part of this genome's gene assignments is listed here.

## Reaction sequence 1
Step 1: D-Fructose 6-phosphate => D-Glucosamine 6-phosphate. L-Glutamine + D-Fructose 6-phosphate <=> L-Glutamate + D-Glucosamine 6-phosphate (R00768, EC 2.6.1.16). Catalysed by glutamine---fructose-6-phosphate transaminase (isomerizing): glmS (OA858_01670).
Step 2: D-Glucosamine 6-phosphate => alpha-D-Glucosamine 1-phosphate. alpha-D-Glucosamine 1-phosphate <=> D-Glucosamine 6-phosphate (R02060, EC 5.4.2.10). Catalysed by phosphoglucosamine mutase: glmM (OA858_18770).
Step 3: alpha-D-Glucosamine 1-phosphate => N-Acetyl-alpha-D-glucosamine 1-phosphate. Acetyl-CoA + alpha-D-Glucosamine 1-phosphate <=> CoA + N-Acetyl-alpha-D-glucosamine 1-phosphate (R05332, EC 2.3.1.157). Catalysed by bifunctional UDP-N-acetylglucosamine pyrophosphorylase / glucosamine-1-phosphate N-acetyltransferase: glmU (OA858_15095).
Step 4: N-Acetyl-alpha-D-glucosamine 1-phosphate => UDP-N-acetyl-alpha-D-glucosamine. UTP + N-Acetyl-alpha-D-glucosamine 1-phosphate <=> Diphosphate + UDP-N-acetyl-alpha-D-glucosamine (R00416, EC 2.7.7.23). Catalysed by bifunctional UDP-N-acetylglucosamine pyrophosphorylase / glucosamine-1-phosphate N-acetyltransferase: glmU.
Step 5: UDP-N-acetyl-alpha-D-glucosamine => UDP-N-acetyl-3-(1-carboxyvinyl)-D-glucosamine. Phosphoenolpyruvate + UDP-N-acetyl-alpha-D-glucosamine <=> UDP-N-acetyl-3-(1-carboxyvinyl)-D-glucosamine + Orthophosphate (R00660, EC 2.5.1.7). Catalysed by UDP-N-acetylglucosamine 1-carboxyvinyltransferase: murA (OA858_08245).
Step 6: UDP-N-acetyl-3-(1-carboxyvinyl)-D-glucosamine => UDP-N-acetylmuramate. UDP-N-acetylmuramate + NAD+ <=> UDP-N-acetyl-3-(1-carboxyvinyl)-D-glucosamine + NADH + H+ (R03191, EC 1.3.1.98). Catalysed by UDP-N-acetylmuramate dehydrogenase: murB (OA858_15375). Alternatively: UDP-N-acetylmuramate + NADP+ <=> UDP-N-acetyl-3-(1-carboxyvinyl)-D-glucosamine + NADPH + H+ (R03192, EC 1.3.1.98). Catalysed by UDP-N-acetylmuramate dehydrogenase: murB.

## Reaction sequence 2 (genes listed for only part of it)
Step 1: D-Fructose 6-phosphate <=> D-Mannose 6-phosphate. Reaction R00772.
Step 2: D-Mannose 6-phosphate <=> D-Mannose 1-phosphate (R01818, EC 5.4.2.8). Catalysed by mannose-1-phosphate guanylyltransferase / phosphomannomutase: OA858_08030.
Step 3: D-Mannose 1-phosphate => GDP-mannose. GTP + D-Mannose 1-phosphate <=> Diphosphate + GDP-mannose (R00885, EC 2.7.7.13). Catalysed by mannose-1-phosphate guanylyltransferase / phosphomannomutase: OA858_08030.

## Further reactions
  UDP-N-acetyl-alpha-D-glucosamine => UDP-2-acetamido-2,6-dideoxy-beta-L-arabino-hexos-4-ulose. UDP-N-acetyl-alpha-D-glucosamine <=> UDP-2-acetamido-2,6-dideoxy-beta-L-arabino-hexos-4-ulose + H2O (R09697, EC 4.2.1.115). Catalysed by UDP-N-acetylglucosamine 4,6-dehydratase: pseB (OA858_13905).
  UDP-2,3-diacetamido-2,3-dideoxy-alpha-D-glucuronate <=> UDP-2,3-diacetamido-2,3-dideoxy-alpha-D-mannuronate (R09600, EC 5.1.3.23). Catalysed by UDP-GlcNAc3NAcA epimerase: wecB (OA858_09585).
  GDP-mannose => GDP-4-dehydro-6-deoxy-D-mannose. GDP-mannose <=> GDP-4-dehydro-6-deoxy-D-mannose + H2O (R00888, EC 4.2.1.47). Catalysed by GDPmannose 4,6-dehydratase: gmd (OA858_19695).
  1,6-Anhydro-N-acetyl-beta-muramate => N-Acetylmuramic acid 6-phosphate. ATP + 1,6-Anhydro-N-acetyl-beta-muramate + H2O <=> ADP + N-Acetylmuramic acid 6-phosphate (R12755, EC 2.7.1.170). Catalysed by anhydro-N-acetylmuramic acid kinase: OA858_14430.
  alpha-D-Glucose => alpha-D-Glucose 6-phosphate. ATP + alpha-D-Glucose <=> ADP + alpha-D-Glucose 6-phosphate (R01786, EC 2.7.1.2). Catalysed by glucokinase: OA858_14530.
  UDP-glucose => UDP-glucuronate. UDP-glucose + H2O + 2 NAD+ <=> UDP-glucuronate + 2 NADH + 2 H+ (R00286, EC 1.1.1.22). Catalysed by UDPglucose 6-dehydrogenase: OA858_11745.
  alpha-D-Galactose 1-phosphate => UDP-alpha-D-galactose. UDP-glucose + alpha-D-Galactose 1-phosphate <=> D-Glucose 1-phosphate + UDP-alpha-D-galactose (R00955, EC 2.7.7.12). Catalysed by UDPglucose--hexose-1-phosphate uridylyltransferase: galT (OA858_15980).
  UDP-N-acetyl-alpha-D-glucosamine <=> UDP-N-acetyl-D-mannosamine (R00420, EC 5.1.3.14). Catalysed by UDP-N-acetylglucosamine 2-epimerase (non-hydrolysing): wecB (OA858_04925).
  D-Glucose 1-phosphate => ADP-glucose. ATP + D-Glucose 1-phosphate <=> Diphosphate + ADP-glucose (R00948, EC 2.7.7.27). Catalysed by glucose-1-phosphate adenylyltransferase: OA858_18065.
  UDP-glucose => UDP-6-sulfoquinovose. UDP-glucose + Sulfite <=> UDP-6-sulfoquinovose + H2O (R05775, EC 3.13.1.1). Catalysed by UDP-sulfoquinovose synthase: OA858_00995.

This pathway is Biosynthesis of nucleotide sugars - Pseudanabaena galeata.
KEGG pathway pgx01250
Class: Pathway map

## Modules complete in this genome
  UDP-Glc biosynthesis, Glc => UDP-Glc (M00549)
  UDP-GlcNAc biosynthesis, prokaryotes, Fru-6P => UDP-GlcNAc (M00909)
  UDP-MurNAc biosynthesis, Fru-6P => UDP-MurNAc (M00995)
  GDP-Man biosynthesis, Fru-6P => GDP-Man (M01000)
